Path2Models BMID000000142017: Vitamin B6 metabolism
Organism: Clostridium kluyveri (strain ATCC 8527 / DSM 555 / NCIMB 10680)
2 reactions and 3 genes.
The model assigns no subsystems; reactions are grouped by the KEGG pathway of their KEGG reaction, so a group may be only a fragment of its pathway. Arrows are two-way because the pipeline did not curate directions.

1. Pyridoxal 5-phosphate synthase, EC 4.3.3.6
   H(+) + pyridoxal 5'-phosphate + 3 H2O + L-glutamate + phosphate <=> D-ribulose 5-phosphate(2-) + L-glutamine zwitterion + D-glyceraldehyde 3-phosphate  (intracellular)
   Genes: CKL_2414 or CKL_2415

2. O-Phospho-4-hydroxy-L-threonine phospho-lyase (adding water), EC 4.2.3.1
   H2O + 4-(phosphonooxy)-L-threonine <=> 4-hydroxy-L-threonine + phosphate  (intracellular)
   Genes: CKL_0704

Genes: CKL_2414, CKL_2415, CKL_0704